Starch and sucrose metabolism in Lentilactobacillus rapi DSM 19907 = JCM 15042
Subsystem of Lactobacillus rapi DSM 19907 = JCM 15042 (Tjmoutinho/Lactobacillus), a genome-scale metabolic model of Lentilactobacillus rapi DSM 19907 = JCM 15042. It holds 10 reactions and 16 genes.
The model file names no subsystems; reactions are grouped by the subsystem or pathway that their identifiers have in BiGG, VMH, KEGG or MetaCyc, so a group may be only a fragment of its pathway.

reaction | equation | compartment | EC | gene rule | PMID
rxn01966_c: alpha,alpha-Trehalose:orthophosphate beta-D-glucosyltransferase | Phosphate + TRHL <-> D-Glucose + beta-D-Glucose 1-phosphate | cytosol | 2.4.1.64 | 1423795_._5_._peg_._28 | -
rxn01132_c: Maltose:phosphate 1-beta-D-glucosyltransferase | Phosphate + Maltose <-> D-Glucose + beta-D-Glucose 1-phosphate | cytosol | 2.4.1.8 | 1423795_._5_._peg_._28 | -
rxn05746_c: Maltodextrin glucosidase (maltotriose) | H2O + Amylotriose <-> D-Glucose + Maltose | cytosol | 2.4.1.8, 3.2.1.20 | 1423795_._5_._peg_._165 or 1423795_._5_._peg_._2563 | -
rxn06094_c: Dextrin 6-alpha-D-glucanohydrolase | H2O + Starch <-> D-Glucose + Amylose | cytosol | 3.2.1.33 | 1423795_._5_._peg_._1215 or 1423795_._5_._peg_._883 | -
rxn00007_c: alpha,alpha-Trehalose glucohydrolase | H2O + TRHL <-> 2 D-Glucose | cytosol | 3.2.1.28 | 1423795_._5_._peg_._1243 or 1423795_._5_._peg_._181 | -
rxn00022_c: maltose glucohydrolase | H2O + Maltose -> 2 D-Glucose | cytosol | 3.2.1.20 | (1423795_._5_._peg_._165 or 1423795_._5_._peg_._2563) or (1423795_._5_._peg_._135 or 1423795_._5_._peg_._1879 or 1423795_._5_._peg_._70) | -
rxn01967_c: beta-D-Glucose 1-phosphate 1,6-phosphomutase | beta-D-Glucose 1-phosphate <-> beta-D-Glucose 6-phosphate | cytosol | 5.4.2.6 | 1423795_._5_._peg_._198 or 1423795_._5_._peg_._198 | -
rxn00020_c: cellobiose glucohydrolase | H2O + CELB -> 2 beta-D-Glucose | cytosol | 3.2.1.21 | 1423795_._5_._peg_._122 or 1423795_._5_._peg_._1385 or 1423795_._5_._peg_._1386 or 1423795_._5_._peg_._2651 | -
rxn00222_c: cellobiose glucohydrolase | H2O + CELB -> 2 D-Glucose | cytosol | 3.2.1.21, 3.2.1.74 | 1423795_._5_._peg_._122 or 1423795_._5_._peg_._1385 or 1423795_._5_._peg_._1386 or 1423795_._5_._peg_._2651 | -
rxn00577_c: sucrose:phosphate alpha-D-glucosyltransferase | Phosphate + Sucrose <-> D-Fructose + Glucose-1-phosphate | cytosol | 2.4.1.7 | 1423795_._5_._peg_._134 | -

Genes: 1423795_._5_._peg_._165, 1423795_._5_._peg_._2563, 1423795_._5_._peg_._135, 1423795_._5_._peg_._1879, 1423795_._5_._peg_._70, 1423795_._5_._peg_._28, 1423795_._5_._peg_._122, 1423795_._5_._peg_._1385, 1423795_._5_._peg_._1386, 1423795_._5_._peg_._2651, 1423795_._5_._peg_._198, 1423795_._5_._peg_._1215, 1423795_._5_._peg_._883, 1423795_._5_._peg_._1243, 1423795_._5_._peg_._181, 1423795_._5_._peg_._134